# Fatty acid metabolism - Oleispira antarctica
KEGG pathway oai01212
Organism: Oleispira antarctica (Prokaryotes > Bacteria > other Gammaproteobacteria > Oleispira)
Projected from a reference pathway through KEGG orthologs, so not all of it need apply to this organism.
Class: Pathway map

Fatty acid biosynthesis, elongation (module M00083, complete in this genome)
(1) Acetyl-[acyl-carrier protein] + Malonyl-[acyl-carrier protein] => Acetoacetyl-[acp]. Acetyl-[acyl-carrier protein] + Malonyl-[acyl-carrier protein] <=> Acetoacetyl-[acp] + CO2 + Acyl-carrier protein (R04355, EC 2.3.1.179, 2.3.1.41). Catalysed by 3-oxoacyl-[acyl-carrier-protein] synthase I: fabB (OLEAN_C16640), OLEAN_C26130; 3-oxoacyl-[acyl-carrier-protein] synthase II: fabF (OLEAN_C20000).
(2) Acetoacetyl-[acp] => (3R)-3-Hydroxybutanoyl-[acyl-carrier protein]. (3R)-3-Hydroxybutanoyl-[acyl-carrier protein] + NADP+ <=> Acetoacetyl-[acp] + NADPH + H+ (R04533, EC 1.1.1.100). Catalysed by 3-oxoacyl-[acyl-carrier protein] reductase: fabG (OLEAN_C20020), OLEAN_C27260, OLEAN_C29640.
(3) (3R)-3-Hydroxybutanoyl-[acyl-carrier protein] => But-2-enoyl-[acyl-carrier protein]. (3R)-3-Hydroxybutanoyl-[acyl-carrier protein] <=> But-2-enoyl-[acyl-carrier protein] + H2O (R04428, EC 4.2.1.59). Catalysed by 3-hydroxyacyl-[acyl-carrier protein] dehydratase / trans-2-decenoyl-[acyl-carrier protein] isomerase: fabA (OLEAN_C36000); 3-hydroxyacyl-[acyl-carrier-protein] dehydratase: fabZ (OLEAN_C10270).
(4) But-2-enoyl-[acyl-carrier protein] => Butyryl-[acp]. Butyryl-[acp] + NAD+ <=> But-2-enoyl-[acyl-carrier protein] + NADH + H+ (R04429, EC 1.3.1.9). Catalysed by enoyl-[acyl-carrier protein] reductase I: OLEAN_C15520, fabI (OLEAN_C20470); enoyl-[acyl-carrier protein] reductase II: OLEAN_C31790. Alternatively: Butyryl-[acp] + NADP+ <=> But-2-enoyl-[acyl-carrier protein] + NADPH + H+ (R04430, EC 1.3.1.10). Catalysed by enoyl-[acyl-carrier protein] reductase I: OLEAN_C15520, fabI.
(5) Butyryl-[acp] + Malonyl-[acyl-carrier protein] => 3-Oxohexanoyl-[acp]. Butyryl-[acp] + Malonyl-[acyl-carrier protein] <=> 3-Oxohexanoyl-[acp] + CO2 + Acyl-carrier protein (R04952, EC 2.3.1.179, 2.3.1.41). Catalysed by 3-oxoacyl-[acyl-carrier-protein] synthase I: fabB, OLEAN_C26130; 3-oxoacyl-[acyl-carrier-protein] synthase II: fabF.
(6) 3-Oxohexanoyl-[acp] => (3R)-3-Hydroxyhexanoyl-[acyl-carrier protein]. (3R)-3-Hydroxyhexanoyl-[acyl-carrier protein] + NADP+ <=> 3-Oxohexanoyl-[acp] + NADPH + H+ (R04953, EC 1.1.1.100). Catalysed by 3-oxoacyl-[acyl-carrier protein] reductase: fabG, OLEAN_C27260, OLEAN_C29640.
(7) (3R)-3-Hydroxyhexanoyl-[acyl-carrier protein] => trans-Hex-2-enoyl-[acp]. (3R)-3-Hydroxyhexanoyl-[acyl-carrier protein] <=> trans-Hex-2-enoyl-[acp] + H2O (R04954, EC 4.2.1.59). Catalysed by 3-hydroxyacyl-[acyl-carrier protein] dehydratase / trans-2-decenoyl-[acyl-carrier protein] isomerase: fabA; 3-hydroxyacyl-[acyl-carrier-protein] dehydratase: fabZ.
(8) trans-Hex-2-enoyl-[acp] => Hexanoyl-[acp]. Hexanoyl-[acp] + NAD+ <=> trans-Hex-2-enoyl-[acp] + NADH + H+ (R04955, EC 1.3.1.9). Catalysed by enoyl-[acyl-carrier protein] reductase I: OLEAN_C15520, fabI; enoyl-[acyl-carrier protein] reductase II: OLEAN_C31790. Alternatively: Hexanoyl-[acp] + NADP+ <=> trans-Hex-2-enoyl-[acp] + NADPH + H+ (R04956, EC 1.3.1.10). Catalysed by enoyl-[acyl-carrier protein] reductase I: OLEAN_C15520, fabI.
(9) Hexanoyl-[acp] + Malonyl-[acyl-carrier protein] => 3-Oxooctanoyl-[acp]. Hexanoyl-[acp] + Malonyl-[acyl-carrier protein] <=> 3-Oxooctanoyl-[acp] + CO2 + Acyl-carrier protein (R04957, EC 2.3.1.179, 2.3.1.41). Catalysed by 3-oxoacyl-[acyl-carrier-protein] synthase I: fabB, OLEAN_C26130; 3-oxoacyl-[acyl-carrier-protein] synthase II: fabF.
(10) 3-Oxooctanoyl-[acp] => (3R)-3-Hydroxyoctanoyl-[acyl-carrier protein]. (3R)-3-Hydroxyoctanoyl-[acyl-carrier protein] + NADP+ <=> 3-Oxooctanoyl-[acp] + NADPH + H+ (R04536, EC 1.1.1.100). Catalysed by 3-oxoacyl-[acyl-carrier protein] reductase: fabG, OLEAN_C27260, OLEAN_C29640.
(11) (3R)-3-Hydroxyoctanoyl-[acyl-carrier protein] => trans-Oct-2-enoyl-[acp]. (3R)-3-Hydroxyoctanoyl-[acyl-carrier protein] <=> trans-Oct-2-enoyl-[acp] + H2O (R04537, EC 4.2.1.59). Catalysed by 3-hydroxyacyl-[acyl-carrier protein] dehydratase / trans-2-decenoyl-[acyl-carrier protein] isomerase: fabA; 3-hydroxyacyl-[acyl-carrier-protein] dehydratase: fabZ.
(12) trans-Oct-2-enoyl-[acp] => Octanoyl-[acp]. Octanoyl-[acp] + NAD+ <=> trans-Oct-2-enoyl-[acp] + NADH + H+ (R04958, EC 1.3.1.9). Catalysed by enoyl-[acyl-carrier protein] reductase I: OLEAN_C15520, fabI; enoyl-[acyl-carrier protein] reductase II: OLEAN_C31790. Alternatively: Octanoyl-[acp] + NADP+ <=> trans-Oct-2-enoyl-[acp] + NADPH + H+ (R04959, EC 1.3.1.10). Catalysed by enoyl-[acyl-carrier protein] reductase I: OLEAN_C15520, fabI.
(13) Octanoyl-[acp] + Malonyl-[acyl-carrier protein] => 3-Oxodecanoyl-[acp]. Octanoyl-[acp] + Malonyl-[acyl-carrier protein] <=> 3-Oxodecanoyl-[acp] + CO2 + Acyl-carrier protein (R04960, EC 2.3.1.179, 2.3.1.41). Catalysed by 3-oxoacyl-[acyl-carrier-protein] synthase I: fabB, OLEAN_C26130; 3-oxoacyl-[acyl-carrier-protein] synthase II: fabF.
(14) 3-Oxodecanoyl-[acp] => (3R)-3-Hydroxydecanoyl-[acyl-carrier protein]. (3R)-3-Hydroxydecanoyl-[acyl-carrier protein] + NADP+ <=> 3-Oxodecanoyl-[acp] + NADPH (R04534, EC 1.1.1.100). Catalysed by 3-oxoacyl-[acyl-carrier protein] reductase: fabG, OLEAN_C27260, OLEAN_C29640.
(15) (3R)-3-Hydroxydecanoyl-[acyl-carrier protein] => trans-Dec-2-enoyl-[acp]. (3R)-3-Hydroxydecanoyl-[acyl-carrier protein] <=> trans-Dec-2-enoyl-[acp] + H2O (R04535, EC 4.2.1.59). Catalysed by 3-hydroxyacyl-[acyl-carrier protein] dehydratase / trans-2-decenoyl-[acyl-carrier protein] isomerase: fabA; 3-hydroxyacyl-[acyl-carrier-protein] dehydratase: fabZ.
(16) trans-Dec-2-enoyl-[acp] => Decanoyl-[acp]. Decanoyl-[acp] + NAD+ <=> trans-Dec-2-enoyl-[acp] + NADH + H+ (R04961, EC 1.3.1.9). Catalysed by enoyl-[acyl-carrier protein] reductase I: OLEAN_C15520, fabI; enoyl-[acyl-carrier protein] reductase II: OLEAN_C31790. Alternatively: Decanoyl-[acp] + NADP+ <=> trans-Dec-2-enoyl-[acp] + NADPH + H+ (R04962, EC 1.3.1.10). Catalysed by enoyl-[acyl-carrier protein] reductase I: OLEAN_C15520, fabI.
(17) Decanoyl-[acp] + Malonyl-[acyl-carrier protein] => 3-Oxododecanoyl-[acp]. Decanoyl-[acp] + Malonyl-[acyl-carrier protein] <=> 3-Oxododecanoyl-[acp] + CO2 + Acyl-carrier protein (R04963, EC 2.3.1.179, 2.3.1.41). Catalysed by 3-oxoacyl-[acyl-carrier-protein] synthase I: fabB, OLEAN_C26130; 3-oxoacyl-[acyl-carrier-protein] synthase II: fabF.
(18) 3-Oxododecanoyl-[acp] => (3R)-3-Hydroxydodecanoyl-[acyl-carrier protein]. (3R)-3-Hydroxydodecanoyl-[acyl-carrier protein] + NADP+ <=> 3-Oxododecanoyl-[acp] + NADPH + H+ (R04964, EC 1.1.1.100). Catalysed by 3-oxoacyl-[acyl-carrier protein] reductase: fabG, OLEAN_C27260, OLEAN_C29640.
(19) (3R)-3-Hydroxydodecanoyl-[acyl-carrier protein] => trans-Dodec-2-enoyl-[acp]. (3R)-3-Hydroxydodecanoyl-[acyl-carrier protein] <=> trans-Dodec-2-enoyl-[acp] + H2O (R04965, EC 4.2.1.59). Catalysed by 3-hydroxyacyl-[acyl-carrier protein] dehydratase / trans-2-decenoyl-[acyl-carrier protein] isomerase: fabA; 3-hydroxyacyl-[acyl-carrier-protein] dehydratase: fabZ.
(20) trans-Dodec-2-enoyl-[acp] => Dodecanoyl-[acyl-carrier protein]. Dodecanoyl-[acyl-carrier protein] + NAD+ <=> trans-Dodec-2-enoyl-[acp] + NADH + H+ (R04724, EC 1.3.1.9). Catalysed by enoyl-[acyl-carrier protein] reductase I: OLEAN_C15520, fabI; enoyl-[acyl-carrier protein] reductase II: OLEAN_C31790. Alternatively: Dodecanoyl-[acyl-carrier protein] + NADP+ <=> trans-Dodec-2-enoyl-[acp] + NADPH + H+ (R04725, EC 1.3.1.10). Catalysed by enoyl-[acyl-carrier protein] reductase I: OLEAN_C15520, fabI.
(21) Dodecanoyl-[acyl-carrier protein] + Malonyl-[acyl-carrier protein] => 3-Oxotetradecanoyl-[acp]. Dodecanoyl-[acyl-carrier protein] + Malonyl-[acyl-carrier protein] <=> 3-Oxotetradecanoyl-[acp] + CO2 + Acyl-carrier protein (R04726, EC 2.3.1.179, 2.3.1.41). Catalysed by 3-oxoacyl-[acyl-carrier-protein] synthase I: fabB, OLEAN_C26130; 3-oxoacyl-[acyl-carrier-protein] synthase II: fabF.
(22) 3-Oxotetradecanoyl-[acp] => (3R)-3-Hydroxytetradecanoyl-[acyl-carrier protein]. (3R)-3-Hydroxytetradecanoyl-[acyl-carrier protein] + NADP+ <=> 3-Oxotetradecanoyl-[acp] + NADPH + H+ (R04566, EC 1.1.1.100). Catalysed by 3-oxoacyl-[acyl-carrier protein] reductase: fabG, OLEAN_C27260, OLEAN_C29640.
(23) (3R)-3-Hydroxytetradecanoyl-[acyl-carrier protein] => trans-Tetradec-2-enoyl-[acp]. (3R)-3-Hydroxytetradecanoyl-[acyl-carrier protein] <=> trans-Tetradec-2-enoyl-[acp] + H2O (R04568, EC 4.2.1.59). Catalysed by 3-hydroxyacyl-[acyl-carrier protein] dehydratase / trans-2-decenoyl-[acyl-carrier protein] isomerase: fabA; 3-hydroxyacyl-[acyl-carrier-protein] dehydratase: fabZ.
(24) trans-Tetradec-2-enoyl-[acp] => Tetradecanoyl-[acp]. Tetradecanoyl-[acp] + NAD+ <=> trans-Tetradec-2-enoyl-[acp] + NADH + H+ (R04966, EC 1.3.1.9). Catalysed by enoyl-[acyl-carrier protein] reductase I: OLEAN_C15520, fabI; enoyl-[acyl-carrier protein] reductase II: OLEAN_C31790. Alternatively: Tetradecanoyl-[acp] + NADP+ <=> trans-Tetradec-2-enoyl-[acp] + NADPH + H+ (R04967, EC 1.3.1.10). Catalysed by enoyl-[acyl-carrier protein] reductase I: OLEAN_C15520, fabI.
(25) Tetradecanoyl-[acp] + Malonyl-[acyl-carrier protein] => 3-Oxohexadecanoyl-[acp]. Tetradecanoyl-[acp] + Malonyl-[acyl-carrier protein] <=> 3-Oxohexadecanoyl-[acp] + CO2 + Acyl-carrier protein (R04968, EC 2.3.1.179, 2.3.1.41). Catalysed by 3-oxoacyl-[acyl-carrier-protein] synthase I: fabB, OLEAN_C26130; 3-oxoacyl-[acyl-carrier-protein] synthase II: fabF.
(26) 3-Oxohexadecanoyl-[acp] => (3R)-3-Hydroxypalmitoyl-[acyl-carrier protein]. (3R)-3-Hydroxypalmitoyl-[acyl-carrier protein] + NADP+ <=> 3-Oxohexadecanoyl-[acp] + NADPH + H+ (R04543, EC 1.1.1.100). Catalysed by 3-oxoacyl-[acyl-carrier protein] reductase: fabG, OLEAN_C27260, OLEAN_C29640.
(27) (3R)-3-Hydroxypalmitoyl-[acyl-carrier protein] => trans-Hexadec-2-enoyl-[acp]. (3R)-3-Hydroxypalmitoyl-[acyl-carrier protein] <=> trans-Hexadec-2-enoyl-[acp] + H2O (R04544, EC 4.2.1.59). Catalysed by 3-hydroxyacyl-[acyl-carrier protein] dehydratase / trans-2-decenoyl-[acyl-carrier protein] isomerase: fabA; 3-hydroxyacyl-[acyl-carrier-protein] dehydratase: fabZ.
(28) trans-Hexadec-2-enoyl-[acp] => Hexadecanoyl-[acp]. Hexadecanoyl-[acp] + NAD+ <=> trans-Hexadec-2-enoyl-[acp] + NADH + H+ (R04969, EC 1.3.1.9). Catalysed by enoyl-[acyl-carrier protein] reductase I: OLEAN_C15520, fabI; enoyl-[acyl-carrier protein] reductase II: OLEAN_C31790. Alternatively: Hexadecanoyl-[acp] + NADP+ <=> trans-Hexadec-2-enoyl-[acp] + NADPH + H+ (R04970, EC 1.3.1.10). Catalysed by enoyl-[acyl-carrier protein] reductase I: OLEAN_C15520, fabI.

beta-Oxidation (module M00087, complete in this genome)
(1) Palmitoyl-CoA => trans-Hexadec-2-enoyl-CoA. Palmitoyl-CoA + FAD <=> trans-Hexadec-2-enoyl-CoA + FADH2 (R01279, EC 1.3.8.7, 1.3.8.8, 1.3.99.-). Catalysed by acyl-CoA dehydrogenase: OLEAN_C16560, OLEAN_C30170; long-chain-acyl-CoA dehydrogenase: fadE (OLEAN_C32550); acyl-CoA dehydrogenase: fadE (OLEAN_C09220).
(2) trans-Hexadec-2-enoyl-CoA <=> (S)-3-Hydroxyhexadecanoyl-CoA. (S)-3-Hydroxyhexadecanoyl-CoA <=> trans-Hexadec-2-enoyl-CoA + H2O (R04738, EC 4.2.1.17). Catalysed by 3-hydroxyacyl-CoA dehydrogenase / enoyl-CoA hydratase / 3-hydroxybutyryl-CoA epimerase: OLEAN_C32540; 3-hydroxyacyl-CoA dehydrogenase / enoyl-CoA hydratase / 3-hydroxybutyryl-CoA epimerase / enoyl-CoA isomerase: OLEAN_C14270.
(3) (S)-3-Hydroxyhexadecanoyl-CoA <=> 3-Oxopalmitoyl-CoA. (S)-3-Hydroxyhexadecanoyl-CoA + NAD+ <=> 3-Oxopalmitoyl-CoA + NADH + H+ (R04737, EC 1.1.1.35). Catalysed by 3-hydroxyacyl-CoA dehydrogenase / enoyl-CoA hydratase / 3-hydroxybutyryl-CoA epimerase: OLEAN_C32540; 3-hydroxyacyl-CoA dehydrogenase / enoyl-CoA hydratase / 3-hydroxybutyryl-CoA epimerase / enoyl-CoA isomerase: OLEAN_C14270.
(4) 3-Oxopalmitoyl-CoA <=> Tetradecanoyl-CoA + Acetyl-CoA. Tetradecanoyl-CoA + Acetyl-CoA <=> CoA + 3-Oxopalmitoyl-CoA (R03991, EC 2.3.1.16). Catalysed by acetyl-CoA acyltransferase: fadA (OLEAN_C14280).
(5) Tetradecanoyl-CoA => trans-Tetradec-2-enoyl-CoA. Tetradecanoyl-CoA + FAD <=> trans-Tetradec-2-enoyl-CoA + FADH2 (R03990, EC 1.3.8.7, 1.3.8.8, 1.3.99.-). Catalysed by acyl-CoA dehydrogenase: OLEAN_C16560, OLEAN_C30170; long-chain-acyl-CoA dehydrogenase: fadE; acyl-CoA dehydrogenase: fadE.
(6) trans-Tetradec-2-enoyl-CoA <=> (S)-3-Hydroxytetradecanoyl-CoA. (S)-3-Hydroxytetradecanoyl-CoA <=> trans-Tetradec-2-enoyl-CoA + H2O (R04740, EC 4.2.1.17). Catalysed by 3-hydroxyacyl-CoA dehydrogenase / enoyl-CoA hydratase / 3-hydroxybutyryl-CoA epimerase: OLEAN_C32540; 3-hydroxyacyl-CoA dehydrogenase / enoyl-CoA hydratase / 3-hydroxybutyryl-CoA epimerase / enoyl-CoA isomerase: OLEAN_C14270.
(7) (S)-3-Hydroxytetradecanoyl-CoA <=> 3-Oxotetradecanoyl-CoA. (S)-3-Hydroxytetradecanoyl-CoA + NAD+ <=> 3-Oxotetradecanoyl-CoA + NADH (R04739, EC 1.1.1.35). Catalysed by 3-hydroxyacyl-CoA dehydrogenase / enoyl-CoA hydratase / 3-hydroxybutyryl-CoA epimerase: OLEAN_C32540; 3-hydroxyacyl-CoA dehydrogenase / enoyl-CoA hydratase / 3-hydroxybutyryl-CoA epimerase / enoyl-CoA isomerase: OLEAN_C14270.
(8) 3-Oxotetradecanoyl-CoA <=> Lauroyl-CoA + Acetyl-CoA. Lauroyl-CoA + Acetyl-CoA <=> CoA + 3-Oxotetradecanoyl-CoA (R03858, EC 2.3.1.16). Catalysed by acetyl-CoA acyltransferase: fadA.
(9) Lauroyl-CoA => 2-trans-Dodecenoyl-CoA. Lauroyl-CoA + FAD <=> 2-trans-Dodecenoyl-CoA + FADH2 (R03857, EC 1.3.8.7, 1.3.8.8, 1.3.99.-). Catalysed by acyl-CoA dehydrogenase: OLEAN_C16560, OLEAN_C30170; long-chain-acyl-CoA dehydrogenase: fadE; acyl-CoA dehydrogenase: fadE.
(10) 2-trans-Dodecenoyl-CoA <=> (S)-3-Hydroxydodecanoyl-CoA. (S)-3-Hydroxydodecanoyl-CoA <=> 2-trans-Dodecenoyl-CoA + H2O (R04170, EC 4.2.1.17). Catalysed by 3-hydroxyacyl-CoA dehydrogenase / enoyl-CoA hydratase / 3-hydroxybutyryl-CoA epimerase: OLEAN_C32540; 3-hydroxyacyl-CoA dehydrogenase / enoyl-CoA hydratase / 3-hydroxybutyryl-CoA epimerase / enoyl-CoA isomerase: OLEAN_C14270.
(11) (S)-3-Hydroxydodecanoyl-CoA <=> 3-Oxododecanoyl-CoA. (S)-3-Hydroxydodecanoyl-CoA + NAD+ <=> 3-Oxododecanoyl-CoA + NADH + H+ (R04741, EC 1.1.1.35). Catalysed by 3-hydroxyacyl-CoA dehydrogenase / enoyl-CoA hydratase / 3-hydroxybutyryl-CoA epimerase: OLEAN_C32540; 3-hydroxyacyl-CoA dehydrogenase / enoyl-CoA hydratase / 3-hydroxybutyryl-CoA epimerase / enoyl-CoA isomerase: OLEAN_C14270.
(12) 3-Oxododecanoyl-CoA <=> Decanoyl-CoA + Acetyl-CoA. Decanoyl-CoA + Acetyl-CoA <=> CoA + 3-Oxododecanoyl-CoA (R04742, EC 2.3.1.16). Catalysed by acetyl-CoA acyltransferase: fadA.
(13) Decanoyl-CoA => trans-Dec-2-enoyl-CoA. Decanoyl-CoA + FAD <=> trans-Dec-2-enoyl-CoA + FADH2 (R04754, EC 1.3.8.7, 1.3.8.8, 1.3.99.-). Catalysed by acyl-CoA dehydrogenase: OLEAN_C16560, OLEAN_C30170; long-chain-acyl-CoA dehydrogenase: fadE; acyl-CoA dehydrogenase: fadE.
(14) trans-Dec-2-enoyl-CoA <=> (S)-Hydroxydecanoyl-CoA. (S)-Hydroxydecanoyl-CoA <=> trans-Dec-2-enoyl-CoA + H2O (R04744, EC 4.2.1.17). Catalysed by 3-hydroxyacyl-CoA dehydrogenase / enoyl-CoA hydratase / 3-hydroxybutyryl-CoA epimerase: OLEAN_C32540; 3-hydroxyacyl-CoA dehydrogenase / enoyl-CoA hydratase / 3-hydroxybutyryl-CoA epimerase / enoyl-CoA isomerase: OLEAN_C14270.
(15) (S)-Hydroxydecanoyl-CoA <=> 3-Oxodecanoyl-CoA. Reaction R04743. No gene is listed for this step.
(16) 3-Oxodecanoyl-CoA <=> Octanoyl-CoA + Acetyl-CoA. Octanoyl-CoA + Acetyl-CoA <=> CoA + 3-Oxodecanoyl-CoA (R03778, EC 2.3.1.16). Catalysed by acetyl-CoA acyltransferase: fadA.
(17) Octanoyl-CoA => trans-Oct-2-enoyl-CoA. Octanoyl-CoA + FAD <=> trans-Oct-2-enoyl-CoA + FADH2 (R03777, EC 1.3.8.7, 1.3.8.8, 1.3.99.-). Catalysed by acyl-CoA dehydrogenase: OLEAN_C16560, OLEAN_C30170; long-chain-acyl-CoA dehydrogenase: fadE; acyl-CoA dehydrogenase: fadE.
(18) trans-Oct-2-enoyl-CoA <=> (S)-3-Hydroxyoctanoyl-CoA. (S)-3-Hydroxyoctanoyl-CoA <=> trans-Oct-2-enoyl-CoA + H2O (R04746, EC 4.2.1.17). Catalysed by 3-hydroxyacyl-CoA dehydrogenase / enoyl-CoA hydratase / 3-hydroxybutyryl-CoA epimerase: OLEAN_C32540; 3-hydroxyacyl-CoA dehydrogenase / enoyl-CoA hydratase / 3-hydroxybutyryl-CoA epimerase / enoyl-CoA isomerase: OLEAN_C14270.
(19) (S)-3-Hydroxyoctanoyl-CoA <=> 3-Oxooctanoyl-CoA. (S)-3-Hydroxyoctanoyl-CoA + NAD+ <=> 3-Oxooctanoyl-CoA + NADH + H+ (R04745, EC 1.1.1.35). Catalysed by 3-hydroxyacyl-CoA dehydrogenase / enoyl-CoA hydratase / 3-hydroxybutyryl-CoA epimerase: OLEAN_C32540; 3-hydroxyacyl-CoA dehydrogenase / enoyl-CoA hydratase / 3-hydroxybutyryl-CoA epimerase / enoyl-CoA isomerase: OLEAN_C14270.
(20) 3-Oxooctanoyl-CoA <=> Hexanoyl-CoA + Acetyl-CoA. Hexanoyl-CoA + Acetyl-CoA <=> CoA + 3-Oxooctanoyl-CoA (R04747, EC 2.3.1.16). Catalysed by acetyl-CoA acyltransferase: fadA.
(21) Hexanoyl-CoA => trans-Hex-2-enoyl-CoA. Hexanoyl-CoA + FAD <=> trans-Hex-2-enoyl-CoA + FADH2 (R04751, EC 1.3.8.7, 1.3.8.8, 1.3.99.-). Catalysed by acyl-CoA dehydrogenase: OLEAN_C16560, OLEAN_C30170; long-chain-acyl-CoA dehydrogenase: fadE; acyl-CoA dehydrogenase: fadE.
(22) trans-Hex-2-enoyl-CoA <=> (S)-Hydroxyhexanoyl-CoA. (S)-Hydroxyhexanoyl-CoA <=> trans-Hex-2-enoyl-CoA + H2O (R04749, EC 4.2.1.17). Catalysed by 3-hydroxyacyl-CoA dehydrogenase / enoyl-CoA hydratase / 3-hydroxybutyryl-CoA epimerase: OLEAN_C32540; 3-hydroxyacyl-CoA dehydrogenase / enoyl-CoA hydratase / 3-hydroxybutyryl-CoA epimerase / enoyl-CoA isomerase: OLEAN_C14270.
(23) (S)-Hydroxyhexanoyl-CoA <=> 3-Oxohexanoyl-CoA. (S)-Hydroxyhexanoyl-CoA + NAD+ <=> 3-Oxohexanoyl-CoA + NADH + H+ (R04748, EC 1.1.1.35). Catalysed by 3-hydroxyacyl-CoA dehydrogenase / enoyl-CoA hydratase / 3-hydroxybutyryl-CoA epimerase: OLEAN_C32540; 3-hydroxyacyl-CoA dehydrogenase / enoyl-CoA hydratase / 3-hydroxybutyryl-CoA epimerase / enoyl-CoA isomerase: OLEAN_C14270.
(24) 3-Oxohexanoyl-CoA <=> Butanoyl-CoA + Acetyl-CoA. Acetyl-CoA + Butanoyl-CoA <=> CoA + 3-Oxohexanoyl-CoA (R01177, EC 2.3.1.16, 2.3.1.9). Catalysed by acetyl-CoA C-acetyltransferase: OLEAN_C27250, OLEAN_C32530, atoB (OLEAN_C35320), fadAx (OLEAN_C35640); acetyl-CoA acyltransferase: fadA.
(25) Butanoyl-CoA <=> Crotonoyl-CoA. Butanoyl-CoA + FAD <=> FADH2 + Crotonoyl-CoA (R01175, EC 1.3.8.7, 1.3.99.-). Catalysed by acyl-CoA dehydrogenase: OLEAN_C16560, OLEAN_C30170; acyl-CoA dehydrogenase: fadE.
(26) Crotonoyl-CoA <=> (S)-3-Hydroxybutanoyl-CoA. (S)-3-Hydroxybutanoyl-CoA <=> Crotonoyl-CoA + H2O (R03026, EC 4.2.1.17). Catalysed by 3-hydroxyacyl-CoA dehydrogenase / enoyl-CoA hydratase / 3-hydroxybutyryl-CoA epimerase: OLEAN_C32540; 3-hydroxyacyl-CoA dehydrogenase / enoyl-CoA hydratase / 3-hydroxybutyryl-CoA epimerase / enoyl-CoA isomerase: OLEAN_C14270.
(27) (S)-3-Hydroxybutanoyl-CoA <=> Acetoacetyl-CoA. (S)-3-Hydroxybutanoyl-CoA + NAD+ <=> Acetoacetyl-CoA + NADH + H+ (R01975, EC 1.1.1.35). Catalysed by 3-hydroxyacyl-CoA dehydrogenase / enoyl-CoA hydratase / 3-hydroxybutyryl-CoA epimerase: OLEAN_C32540; 3-hydroxyacyl-CoA dehydrogenase / enoyl-CoA hydratase / 3-hydroxybutyryl-CoA epimerase / enoyl-CoA isomerase: OLEAN_C14270.
(28) Acetoacetyl-CoA <=> Acetyl-CoA. 2 Acetyl-CoA <=> CoA + Acetoacetyl-CoA (R00238, EC 2.3.1.16, 2.3.1.9). Catalysed by acetyl-CoA C-acetyltransferase: OLEAN_C27250, OLEAN_C32530, atoB, fadAx; acetyl-CoA acyltransferase: fadA.

Fatty acid biosynthesis, initiation (module M00082, partly present)
(1) Acetyl-CoA => Malonyl-CoA. Reaction R00742. No gene is listed for this step.
(2) Malonyl-CoA => Malonyl-[acyl-carrier protein]. Malonyl-CoA + Acyl-carrier protein <=> CoA + Malonyl-[acyl-carrier protein] (R01626, EC 2.3.1.39). Catalysed by [acyl-carrier-protein] S-malonyltransferase: fabD (OLEAN_C20030).
(3) From the substrate of step 1: Acetyl-CoA => Acetyl-[acyl-carrier protein]. Reaction R01624. No gene is listed for this step.
(4) Acetyl-[acyl-carrier protein] + Malonyl-[acyl-carrier protein] => Acetoacetyl-[acp]. Reaction R04355 (fabB, OLEAN_C26130, fabF), as in step 1 of module M00083.
  Alternative to steps 3-4: Acetyl-CoA + Malonyl-[acyl-carrier protein] => Acetoacetyl-[acp]. Acetyl-CoA + Malonyl-[acyl-carrier protein] <=> Acetoacetyl-[acp] + CoA + CO2 (R10707, EC 2.3.1.180). Catalysed by 3-oxoacyl-[acyl-carrier-protein] synthase III: OLEAN_C17400, fabH (OLEAN_C17410).

Further reactions
  Hexadecanoic acid => Palmitoyl-CoA. ATP + Hexadecanoic acid + CoA <=> AMP + Palmitoyl-CoA + Diphosphate (R01280, EC 6.2.1.3). Catalysed by long-chain-fatty-acid---CoA ligase: OLEAN_C05690, acs (OLEAN_C20870), OLEAN_C27480.
  Hexadecanoyl-[acp] => 3-Oxostearoyl-[acp]. Hexadecanoyl-[acp] + Malonyl-[acyl-carrier protein] <=> 3-Oxostearoyl-[acp] + Acyl-carrier protein + CO2 (R07762, EC 2.3.1.179, 2.3.1.41). Catalysed by 3-oxoacyl-[acyl-carrier-protein] synthase I: fabB, OLEAN_C26130; 3-oxoacyl-[acyl-carrier-protein] synthase II: fabF.
  3-Oxostearoyl-[acp] => (3R)-3-Hydroxyoctadecanoyl-[acyl-carrier protein]. 3-Oxostearoyl-[acp] + NADPH + H+ <=> (3R)-3-Hydroxyoctadecanoyl-[acyl-carrier protein] + NADP+ (R07763, EC 1.1.1.100). Catalysed by 3-oxoacyl-[acyl-carrier protein] reductase: fabG, OLEAN_C27260, OLEAN_C29640.
  (3R)-3-Hydroxyoctadecanoyl-[acyl-carrier protein] => (2E)-Octadecenoyl-[acp]. (3R)-3-Hydroxyoctadecanoyl-[acyl-carrier protein] <=> (2E)-Octadecenoyl-[acp] + H2O (R07764, EC 2.3.1.-, 4.2.1.-). Catalysed by 3-hydroxyacyl-[acyl-carrier-protein] dehydratase: fabZ.
  (2E)-Octadecenoyl-[acp] => Octadecanoyl-[acyl-carrier protein]. (2E)-Octadecenoyl-[acp] + NADH + H+ <=> Octadecanoyl-[acyl-carrier protein] + NAD+ (R07765, EC 1.3.1.9). Catalysed by enoyl-[acyl-carrier protein] reductase I: OLEAN_C15520, fabI; enoyl-[acyl-carrier protein] reductase II: OLEAN_C31790.
  Links Stearoyl-CoA and Oleoyl-CoA. Stearoyl-CoA + 2 Ferrocytochrome b5 + Oxygen + 2 H+ <=> Oleoyl-CoA + 2 Ferricytochrome b5 + 2 H2O (R02222, EC 1.14.19.1). Catalysed by stearoyl-CoA desaturase (Delta-9 desaturase): OLEAN_C15790, OLEAN_C21980.
  Links Stearoyl-CoA and Oleoyl-CoA. Stearoyl-CoA + NADPH + H+ + Oxygen <=> Oleoyl-CoA + NADP+ + 2 H2O (R12048, EC 1.14.19.-). Catalysed by NADPH-dependent stearoyl-CoA 9-desaturase: OLEAN_C34830; stearoyl-CoA 9-desaturase NADPH oxidoreductase: OLEAN_C34840.

Modules complete in this genome
  beta-Oxidation, acyl-CoA synthesis (M00086)
  Fatty acid biosynthesis, elongation (M00083)
  beta-Oxidation (M00087)
